Organism: Prevotella bryantii B14
Category: Metabolite Pathway / Metabolic
Propagated by homology from SMP0000975

## Description
The biosynthesis of a enterobacterial common antigen can begin with a di-trans,octa-cis-undecaprenyl phosphate interacts with a Uridine diphosphate-N-acetylglucosamine through undecaprenyl-phosphate α-N-acetylglucosaminyl transferase resulting in a N-acetyl-α-D-glucosaminyl-diphospho-ditrans,octacis-undecaprenol and a Uridine 5'-monophosphate. The N-acetyl-α-D-glucosaminyl-diphospho-ditrans,octacis-undecaprenol then reacts with an UDP-ManNAcA from the Amino sugar and nucleotide sugar metabolism pathway. This reaction is metabolized by a UDP-N-acetyl-D-mannosaminuronic acid transferase resulting in a uridine 5' diphosphate, a hydrogen ion and a Undecaprenyl N-acetyl-glucosaminyl-N-acetyl-mannosaminuronate-4-acetamido-4,6-dideoxy-D-galactose pyrophosphate. Glucose 1 phosphate can be metabolize by interacting with a hydrogen ion and a thymidine 5-triphosphate by either reacting with a dTDP-glucose pyrophosphorylase or a dTDP-glucose pyrophosphorylase 2 resulting in the release of a pyrophosphate and a dTDP-D-glucose. The latter compound is then dehydrated through an dTDP-glucose 4,6-dehydratase 2 resulting in water and dTDP-4-dehydro-6-deoxy-D-glucose. The latter compound interacts with L-glutamic acid through a dTDP-4-dehydro-6-deoxy-D-glucose transaminase resulting in the release of oxoglutaric acid and dTDP-thomosamine. The latter compound interacts with acetyl-coa through a dTDP-fucosamine acetyltransferase resulting in a Coenzyme A, a hydrogen Ion and a TDP-Fuc4NAc. Undecaprenyl N-acetyl-glucosaminyl-N-acetyl-mannosaminuronate-4-acetamido-4,6-dideoxy-D-galactose pyrophosphate then interacts with a TDP--Fuc4NAc through a 4-acetamido-4,6-dideoxy-D-galactose transferase resulting in a hydrogen ion, a dTDP and a Undecaprenyl N-acetyl-glucosaminyl-N-acetyl-mannosaminuronate-4-acetamido-4,6-dideoxy-D-galactose pyrophosphate. This compound is then transported through a protein wzxE into the periplasmic space so that it can be incorporated into the outer membrane.

Pathway: Secondary Metabolites: Enterobacterial Common Antigen Biosynthesis (SMP0446719)